glycine betaine degradation I in an organism or community that the file does not name
Subsystem of GCA_900475675.1 (dienerlab/2026_strain_course), a genome-scale metabolic model of an organism or community that the file does not name. It holds 6 reactions and 3 genes.

reaction | equation | compartment | EC | gene rule | PMID
2-iminopropanoate deaminase | H2O + 2-iminiopropanoate -> Pyruvate + NH3 | cytosol | 3.5.99.10 | - | -
L-serine ammonia-lyase | L-Serine -> Pyruvate + NH3 | cytosol | 4.3.1.19 | LS483403_1_1734 and LS483403_1_1735 | -
L-Serine hydro-lyase (deaminating) | L-Serine <-> H2O + Dehydroalanine | cytosol | 4.3.1.17 | LS483403_1_1734 and LS483403_1_1735 | -
2-Aminoacrylate aminohydrolase | H2O + Dehydroalanine -> Pyruvate + NH3 | cytosol | 4.3.1.17 | LS483403_1_1734 and LS483403_1_1735 | -
5,10-Methylenetetrahydrofolate:glycine hydroxymethyltransferase | H2O + Glycine + 5-10-Methylenetetrahydrofolate <-> L-Serine + Tetrahydrofolate | cytosol | 2.1.2.1 | LS483403_1_749 | -
5,10-methylenetetrahydromethanopterin:glycine hydroxymethyltransferase | L-Serine + H4MPT -> H2O + Glycine + 5,10-Methylenetetrahydromethanopterin | cytosol | 2.1.2.1 | LS483403_1_749 | - Closed in the default model.

Genes: LS483403_1_1734, LS483403_1_1735, LS483403_1_749